C_difficile (behzadk/ParaGEM): Transport, Outer Membrane Porin
Organism: an organism or community that the file does not name
52 reactions and 2 genes.
The model file names no subsystems; reactions are grouped by the subsystem or pathway that their identifiers have in BiGG, VMH, KEGG or MetaCyc, so a group may be only a fragment of its pathway.

- L-alanine-D-glutamate-meso-2,6-diaminoheptanedioate [extracellular space] <-> L-alanine-D-glutamate-meso-2,6-diaminoheptanedioate [periplasm]. LalaDgluMdap (tripeptide) transport via diffusion (extracellular to periplasm), no gene assigned.
- Acetate [extracellular space] <-> Acetate [periplasm]. Acetate transport via diffusion (extracellular to periplasm), encoded by CAJ67579_1 or CAJ68804_1.
- Adenine [extracellular space] <-> Adenine [periplasm]. Adenine transport via diffusion (extracellular to periplasm), no gene assigned.
- D-Alanyl-D-alanine [extracellular space] <-> D-Alanyl-D-alanine [periplasm]. D-alanyl-D-alanine (DalaDala) transport via diffusion (extracellular to periplasm), no gene assigned.
- N-Acetyl-D-glucosamine(anhydrous)N-Acetylmuramic acid [extracellular space] <-> N-Acetyl-D-glucosamine(anhydrous)N-Acetylmuramic acid [periplasm]. GlcNAc-anhMurNAc transport via diffusion (extracellular to periplasm), no gene assigned.
- Butyrate (n-C4:0) [extracellular space] <-> Butyrate (n-C4:0) [periplasm]. Butyrate transport via diffusion (extracellular to periplasm), encoded by CAJ67579_1 or CAJ68804_1.
- Calcium [extracellular space] <-> Calcium [periplasm]. Calcium (Ca+2) transport via diffusion (extracellular to periplasm) (EC 3.6.3.8), encoded by CAJ67579_1 or CAJ68804_1.
- Cadmium [extracellular space] <-> Cadmium [periplasm]. Cadmium (Cd+2) transport via diffusion (extracellular to periplasm), encoded by CAJ67579_1 or CAJ68804_1.
- Chloride [extracellular space] <-> Chloride [periplasm]. Chloride (Cl-1) transport via diffusion (extracellular to periplasm), encoded by CAJ67579_1 or CAJ68804_1.
- CO2 [extracellular space] <-> CO2 [periplasm]. CO2 transport via diffusion (extracellular to periplasm), encoded by CAJ67579_1 or CAJ68804_1.
- Co2+ [extracellular space] <-> Co2+ [periplasm]. Cobalt (Co+2) transport via diffusion (extracellular to periplasm), encoded by CAJ67579_1 or CAJ68804_1.
- Cu2+ [extracellular space] <-> Cu2+ [periplasm]. Copper (Cu+2) transport via diffusion (extracellular to periplasm), encoded by CAJ67579_1 or CAJ68804_1.
- 2-Dehydro-3-deoxy-D-gluconate [extracellular space] <-> 2-Dehydro-3-deoxy-D-gluconate [periplasm]. 2-dehydro-3-deoxy-D-gluconate transport via diffusion (extracellular to periplasm), no gene assigned.
- Ethanol [extracellular space] <-> Ethanol [periplasm]. Ethanol transport via diffusion (extracellular to periplasm), encoded by CAJ67579_1 or CAJ68804_1.
- Formaldehyde [extracellular space] <-> Formaldehyde [periplasm]. Formaldehyde transport via diffusion (extracellular to periplasm), no gene assigned.
- Fe2+ [extracellular space] <-> Fe2+ [periplasm]. Iron (II) transport via diffusion (extracellular to periplasm), encoded by CAJ67579_1 or CAJ68804_1.
- Formate [extracellular space] <-> Formate [periplasm]. Formate transport via diffusion (extracellular to periplasm), encoded by CAJ67579_1 or CAJ68804_1.
- L-Galactonate [extracellular space] <-> L-Galactonate [periplasm]. L-galactonate transport via diffusion (extracellular to periplasm), no gene assigned.
- D-Glucuronate [extracellular space] <-> D-Glucuronate [periplasm]. D-glucuronat transport via diffusion (extracellular to periplasm), encoded by CAJ67579_1 or CAJ68804_1.
- Glycerol [extracellular space] <-> Glycerol [periplasm]. Glycerol transport via diffusion (extracellular to periplasm), encoded by CAJ67579_1 or CAJ68804_1.
- H2O [extracellular space] <-> H2O [periplasm]. H2O transport via diffusion (extracellular to periplasm), encoded by CAJ67579_1 or CAJ68804_1 (can also be spontaneous).
- H2 [extracellular space] <-> H2 [periplasm]. Hydrogen transport via diffusion (extracellular to periplasm), encoded by CAJ67579_1 or CAJ68804_1.
- 3-hydroxycinnamic acid [extracellular space] <-> 3-hydroxycinnamic acid [periplasm]. 3-hydroxycinnamic acid transport via diffusion (extracellular to periplasm), no gene assigned.
- H+ [extracellular space] <-> H+ [periplasm]. Proton transport via diffusion (extracellular to periplasm), encoded by CAJ67579_1 or CAJ68804_1.
- Hypoxanthine [extracellular space] <-> Hypoxanthine [periplasm]. Hypoxanthine transport via diffusion (extracellular to periplasm), encoded by CAJ67579_1 or CAJ68804_1.
- L-Isoleucine [extracellular space] <-> L-Isoleucine [periplasm]. L-isoleucine transport via diffusion (extracellular to periplasm), encoded by CAJ67579_1 or CAJ68804_1.
- L-alanine-L-glutamate [extracellular space] <-> L-alanine-L-glutamate [periplasm]. L-alanyl-L-glutamate transport via diffusion (extracellular to periplasm), no gene assigned.
- L-Leucine [extracellular space] <-> L-Leucine [periplasm]. L-leucine transport via diffusion (extracellular to periplasm), encoded by CAJ67579_1 or CAJ68804_1.
- 2(alpha-D-Mannosyl)-D-glycerate [extracellular space] <-> 2(alpha-D-Mannosyl)-D-glycerate [periplasm]. 2-O-alpha-mannosyl-D-glycerate transport via diffusion (extracellular to periplasm), no gene assigned.
- Methanol [extracellular space] <-> Methanol [periplasm]. Methanol transport via diffusion (extracellular to periplasm), encoded by CAJ67579_1 or CAJ68804_1.
- Magnesium [extracellular space] <-> Magnesium [periplasm]. Magnesium (Mg+2) transport via diffusion (extracellular to periplasm), encoded by CAJ67579_1 or CAJ68804_1.
- Mn2+ [extracellular space] <-> Mn2+ [periplasm]. Manganese (Mn+2) transport via diffusion (extracellular to periplasm), encoded by CAJ67579_1 or CAJ68804_1.
- Nitrous oxide [extracellular space] <-> Nitrous oxide [periplasm]. Nitrious oxide transport via diffusion (extracellular to periplasm), no gene assigned.
- Sodium [extracellular space] <-> Sodium [periplasm]. Sodium transport via diffusion (extracellular to periplasm), encoded by CAJ67579_1 or CAJ68804_1.
- Ammonium [extracellular space] <-> Ammonium [periplasm]. Ammonia transport via diffusion (extracellular to periplasm), encoded by CAJ67579_1 or CAJ68804_1 (can also be spontaneous).
- Nickel [extracellular space] <-> Nickel [periplasm]. Nickel transport via diffusion (extracellular to periplasm), encoded by CAJ67579_1 or CAJ68804_1.
- Nitrite [extracellular space] <-> Nitrite [periplasm]. Nitrite transport via diffusion (extracellular to periplasm), encoded by CAJ67579_1 or CAJ68804_1.
- Nitrate [extracellular space] <-> Nitrate [periplasm]. Nitrate transport via diffusion (extracellular to periplasm), encoded by CAJ67579_1 or CAJ68804_1.
- Phosphate [extracellular space] <-> Phosphate [periplasm]. Phosphate transport via diffusion (extracellular to periplasm), encoded by CAJ67579_1 or CAJ68804_1.
- Propionate (n-C3:0) [extracellular space] <-> Propionate (n-C3:0) [periplasm]. Propionate transport via diffusion, encoded by CAJ67579_1 or CAJ68804_1.
- L-Proline [extracellular space] <-> L-Proline [periplasm]. L-proline transport via diffusion (extracellular to periplasm), no gene assigned.
- Putrescine [extracellular space] <-> Putrescine [periplasm]. Putrescine transport via diffusion (extracellular to periplasm), no gene assigned.
- Pyruvate [extracellular space] <-> Pyruvate [periplasm]. Pyruvate transport via diffusion (extracellular to periplasm), encoded by CAJ67579_1 or CAJ68804_1.
- D-Ribose [extracellular space] <-> D-Ribose [periplasm]. Ribose transport via diffusion (extracellular to periplasm), no gene assigned.
- L-Serine [extracellular space] <-> L-Serine [periplasm]. L-serine transport via diffusion (extracellular to periplasm), no gene assigned.
- Sucrose [extracellular space] <-> Sucrose [periplasm]. Sucrose transport transport via diffusion (extracellular to periplasm), no gene assigned.
- Sucrose [periplasm] -> Sucrose [cytosol]. Sucrose transport via permease, no gene assigned.
- Trimethylamine N-oxide [extracellular space] <-> Trimethylamine N-oxide [periplasm]. Trimethylamine N-oxide transport via diffusion (extracellular to periplasm), no gene assigned.
- Trimethylamine [extracellular space] <-> Trimethylamine [periplasm]. Trimethylamine transport via diffusion (extracellular to periplasm), no gene assigned.
- L-Valine [extracellular space] <-> L-Valine [periplasm]. L-valine transport via diffusion (extracellular to periplasm), encoded by CAJ67579_1 or CAJ68804_1.
- L-Xylulose [extracellular space] <-> L-Xylulose [periplasm]. L-xylulose transport via diffusion (extracellular to periplasm), no gene assigned.
- Zinc [extracellular space] <-> Zinc [periplasm]. Zinc (Zn+2) transport via diffusion (extracellular to periplasm), encoded by CAJ67579_1 or CAJ68804_1.